# Biosynthesis of secondary metabolites - Sulfitobacter sp. S190 (part 2 of 3)
KEGG pathway susq01110
Organism: Sulfitobacter sp. S190 (Prokaryotes > Bacteria > Alphaproteobacteria > Sulfitobacter)
Projected from a reference pathway through KEGG orthologs, so not all of it need apply to this organism.
Only part of this genome's gene assignments is listed here.

## Ornithine-ammonia cycle (module M00978, partly present)
3. Carbamoyl phosphate <=> L-Citrulline. Carbamoyl phosphate + L-Ornithine <=> Orthophosphate + L-Citrulline (R01398, EC 2.1.3.3). Catalysed by ornithine carbamoyltransferase: argF (K3756_13180).
4. L-Citrulline <=> N-(L-Arginino)succinate. ATP + L-Citrulline + L-Aspartate <=> AMP + Diphosphate + N-(L-Arginino)succinate (R01954, EC 6.3.4.5). Catalysed by argininosuccinate synthase: K3756_00315.
5. N-(L-Arginino)succinate <=> L-Arginine. N-(L-Arginino)succinate <=> Fumarate + L-Arginine (R01086, EC 4.3.2.1). Catalysed by argininosuccinate lyase: argH (K3756_13610).
6. L-Arginine <=> CO2 + Ammonia. Reaction R13308.

## Trehalose biosynthesis, D-glucose-1P => trehalose (module M00565, partly present)
1. D-Glucose 1-phosphate <=> ADP-glucose. ATP + D-Glucose 1-phosphate <=> Diphosphate + ADP-glucose (R00948, EC 2.7.7.27). Catalysed by glucose-1-phosphate adenylyltransferase: glgC (K3756_08145).
2. ADP-glucose <=> Amylose. ADP-glucose + Amylose <=> ADP + Amylose (R02421, EC 2.4.1.21). Catalysed by starch synthase: glgA (K3756_08150).
3. Amylose <=> Starch (R02110, EC 2.4.1.18). Catalysed by 1,4-alpha-glucan branching enzyme: glgB (K3756_08140).
4. Starch <=> Maltodextrin. Starch + n H2O <=> (n+1) Maltodextrin (R11261, EC 3.2.1.68). Catalysed by isoamylase: glgX (K3756_08155).
5. Maltodextrin <=> 1-alpha-D-[(1->4)-alpha-D-Glucosyl](n-1)-alpha-D-glucopyranoside. Reaction R01824.
6. 1-alpha-D-[(1->4)-alpha-D-Glucosyl](n-1)-alpha-D-glucopyranoside <=> alpha,alpha-Trehalose. Reaction R11256.

## Phenylalanine biosynthesis, chorismate => phenylpyruvate => phenylalanine (module M00024, partly present)
1. Chorismate <=> Prephenate (R01715, EC 5.4.99.5). Catalysed by chorismate mutase: K3756_02350.
2. Prephenate <=> Phenylpyruvate. Prephenate <=> Phenylpyruvate + H2O + CO2 (R01373, EC 4.2.1.51). Catalysed by prephenate dehydratase: K3756_02185.
3. Phenylpyruvate <=> L-Phenylalanine. L-Phenylalanine + 2-Oxoglutarate <=> Phenylpyruvate + L-Glutamate (R00694, EC 2.6.1.1, 2.6.1.9). Catalysed by aspartate aminotransferase: K3756_12340; aspartate aminotransferase: K3756_01590; histidinol-phosphate aminotransferase: hisC, K3756_05685.

## Pantothenate biosynthesis, valine/L-aspartate => pantothenate (module M00119, partly present)
1. L-Valine <=> 3-Methyl-2-oxobutanoic acid. Reaction R01214 (K3756_00840, K3756_06370, K3756_13300), as in step 5 of module M00019.
2. 3-Methyl-2-oxobutanoic acid <=> 2-Dehydropantoate. 5,10-Methylenetetrahydrofolate + 3-Methyl-2-oxobutanoic acid + H2O <=> Tetrahydrofolate + 2-Dehydropantoate (R01226, EC 2.1.2.11). Catalysed by 3-methyl-2-oxobutanoate hydroxymethyltransferase: panB (K3756_01430).
3. 2-Dehydropantoate <=> (R)-Pantoate. Reaction R02472.
4. New starting compound: L-Aspartate <=> beta-Alanine. Reaction R00489.
5. (R)-Pantoate + beta-Alanine <=> Pantothenate. ATP + (R)-Pantoate + beta-Alanine <=> AMP + Diphosphate + Pantothenate (R02473, EC 6.3.2.1). Catalysed by pantoate--beta-alanine ligase: panC (K3756_01435).

## Further reactions
* Delta7-Avenasterol <=> 5-Dehydroavenasterol. Delta7-Avenasterol + 2 Ferrocytochrome b5 + Oxygen + 2 H+ <=> 5-Dehydroavenasterol + 2 Ferricytochrome b5 + 2 H2O (R07486, EC 1.14.19.20). Catalysed by Delta7-sterol 5-desaturase: K3756_13660.
* Episterol <=> 5-Dehydroepisterol. Episterol + 2 Ferrocytochrome b5 + Oxygen + 2 H+ <=> 5-Dehydroepisterol + 2 Ferricytochrome b5 + 2 H2O (R07491, EC 1.14.19.20). Catalysed by Delta7-sterol 5-desaturase: K3756_13660.
* 3-Oxo-OPC8-CoA <=> OPC6-CoA. OPC6-CoA + Acetyl-CoA <=> CoA + 3-Oxo-OPC8-CoA (R07891, EC 2.3.1.16). Catalysed by acetyl-CoA acyltransferase: K3756_14855.
* 3-Oxo-OPC6-CoA <=> OPC4-CoA. OPC4-CoA + Acetyl-CoA <=> CoA + 3-Oxo-OPC6-CoA (R07895, EC 2.3.1.16). Catalysed by acetyl-CoA acyltransferase: K3756_14855.
* 3-Oxo-OPC4-CoA <=> (+)-7-Isojasmonic acid CoA. (+)-7-Isojasmonic acid CoA + Acetyl-CoA <=> CoA + 3-Oxo-OPC4-CoA (R07899, EC 2.3.1.16). Catalysed by acetyl-CoA acyltransferase: K3756_14855.
* Acetyl-CoA <=> Acetoacetyl-CoA. 2 Acetyl-CoA <=> CoA + Acetoacetyl-CoA (R00238, EC 2.3.1.16, 2.3.1.9). Catalysed by acetyl-CoA C-acetyltransferase: K3756_02105, K3756_03675, K3756_04200, K3756_16400, K3756_17460; acetyl-CoA acyltransferase: K3756_14855.
* 2-Phosphoglycolate <=> Glycolate. 2-Phosphoglycolate + H2O <=> Glycolate + Orthophosphate (R01334, EC 3.1.3.18). Catalysed by phosphoglycolate phosphatase: K3756_03070, K3756_05860, K3756_06815, gph (K3756_14735).
* Glycolate + Oxygen <=> Glyoxylate + Hydrogen peroxide (R00475, EC 1.1.3.15). Catalysed by glycolate dehydrogenase FAD-linked subunit: K3756_01295; glycolate dehydrogenase FAD-binding subunit: K3756_01300; glycolate dehydrogenase iron-sulfur subunit: glcF (K3756_01310).
* Glyoxylate + L-Glutamate <=> 2-Oxoglutarate + Glycine. Glycine + 2-Oxoglutarate <=> Glyoxylate + L-Glutamate (R00372, EC 2.6.1.44). Catalysed by alanine-glyoxylate transaminase / serine-glyoxylate transaminase / serine-pyruvate transaminase: K3756_05675.
* Glycine <=> L-Serine. 5,10-Methylenetetrahydrofolate + Glycine + H2O <=> Tetrahydrofolate + L-Serine (R00945, EC 2.1.2.1). Catalysed by glycine hydroxymethyltransferase: K3756_04075.
* L-Serine + Glyoxylate <=> Hydroxypyruvate + Glycine (R00588, EC 2.6.1.45). Catalysed by alanine-glyoxylate transaminase / serine-glyoxylate transaminase / serine-pyruvate transaminase: K3756_05675.
* Hydroxypyruvate <=> D-Glycerate. D-Glycerate + NAD+ <=> Hydroxypyruvate + NADH + H+ (R01388, EC 1.1.1.26, 1.1.1.81). Catalysed by glyoxylate reductase: K3756_14040; glyoxylate/hydroxypyruvate reductase: K3756_15620.
* Hydroxypyruvate <=> D-Glycerate. D-Glycerate + NADP+ <=> Hydroxypyruvate + NADPH + H+ (R01392, EC 1.1.1.79, 1.1.1.81). Catalysed by glyoxylate/hydroxypyruvate reductase: K3756_15620.
* Glycine <=> Ammonia. Glycine + Tetrahydrofolate + NAD+ <=> 5,10-Methylenetetrahydrofolate + Ammonia + CO2 + NADH + H+ (R01221, EC 1.4.1.27). Catalysed by glycine cleavage system P protein (glycine dehydrogenase): gcvP (K3756_15265); dihydrolipoyl dehydrogenase: lpdA (K3756_09810), lpdA (K3756_13555); glycine cleavage system T protein (aminomethyltransferase): gcvT (K3756_15275).
* Demethylmenaquinol <=> Menaquinol. Demethylmenaquinol + S-Adenosyl-L-methionine <=> Menaquinol + S-Adenosyl-L-homocysteine (R09736, EC 2.1.1.163). Catalysed by demethylmenaquinone methyltransferase / 2-methoxy-6-polyprenyl-1,4-benzoquinol methylase: ubiE (K3756_17470).
* 4-Hydroxybenzoate + all-trans-Polyprenyl diphosphate <=> 4-Hydroxy-3-polyprenylbenzoate. all-trans-Polyprenyl diphosphate + 4-Hydroxybenzoate <=> 4-Hydroxy-3-polyprenylbenzoate + Diphosphate (R05000, EC 2.5.1.39). Catalysed by 4-hydroxybenzoate polyprenyltransferase: ubiA (K3756_03440).
* 2-Polyprenyl-6-hydroxyphenol <=> 2-Polyprenyl-6-methoxyphenol. 2-Polyprenyl-6-hydroxyphenol + S-Adenosyl-L-methionine <=> 2-Polyprenyl-6-methoxyphenol + S-Adenosyl-L-homocysteine (R08769, EC 2.1.1.222). Catalysed by 2-polyprenyl-6-hydroxyphenyl methylase / 3-demethylubiquinone-9 3-methyltransferase: ubiG (K3756_00425), ubiG (K3756_15260).
* 2-Methoxy-6-all-trans-polyprenyl-1,4-benzoquinol <=> 5-Methoxy-2-methyl-3-(all-trans-polyprenyl)benzene-1,4-diol. S-Adenosyl-L-methionine + 2-Methoxy-6-all-trans-polyprenyl-1,4-benzoquinol <=> S-Adenosyl-L-homocysteine + 5-Methoxy-2-methyl-3-(all-trans-polyprenyl)benzene-1,4-diol (R09737, EC 2.1.1.201). Catalysed by demethylmenaquinone methyltransferase / 2-methoxy-6-polyprenyl-1,4-benzoquinol methylase: ubiE.
* 3-Demethylubiquinol <=> Ubiquinol. S-Adenosyl-L-methionine + 3-Demethylubiquinol <=> S-Adenosyl-L-homocysteine + Ubiquinol (R12657, EC 2.1.1.64). Catalysed by 2-polyprenyl-6-hydroxyphenyl methylase / 3-demethylubiquinone-9 3-methyltransferase: ubiG.
* D-Fructose 6-phosphate <=> D-Mannose 6-phosphate. D-Mannose 6-phosphate <=> D-Fructose 6-phosphate (R00772, EC 5.3.1.8). Catalysed by mannose-1-phosphate guanylyltransferase / mannose-6-phosphate isomerase: K3756_18330.
* D-Mannose 6-phosphate <=> D-Mannose 1-phosphate (R01818, EC 5.4.2.8). Catalysed by phosphomannomutase / phosphoglucomutase: K3756_18235.
* D-Mannose 1-phosphate <=> GDP-mannose. GTP + D-Mannose 1-phosphate <=> Diphosphate + GDP-mannose (R00885, EC 2.7.7.13). Catalysed by mannose-1-phosphate guanylyltransferase / mannose-6-phosphate isomerase: K3756_18330.
* Glycine <=> 5-Aminolevulinate. Succinyl-CoA + Glycine <=> 5-Aminolevulinate + CoA + CO2 (R00830, EC 2.3.1.37). Catalysed by 5-aminolevulinate synthase: hemA (K3756_04770), hemA (K3756_11805), hemA (K3756_17740).
* Anthranilate <=> Anthraniloyl-CoA. ATP + Anthranilate + CoA <=> AMP + Diphosphate + Anthraniloyl-CoA (R00982, EC 6.2.1.32). Catalysed by 2-aminobenzoate-CoA ligase: K3756_10255.
* Indoleglycerol phosphate <=> Indole. Indoleglycerol phosphate <=> Indole + D-Glyceraldehyde 3-phosphate (R02340, EC 4.2.1.20). Catalysed by tryptophan synthase alpha chain: trpA; tryptophan synthase beta chain: trpB.
* L-Methionine <=> S-Adenosyl-L-methionine. Orthophosphate + Diphosphate + S-Adenosyl-L-methionine <=> ATP + L-Methionine + H2O (R00177, EC 2.5.1.6). Catalysed by S-adenosylmethionine synthetase: metK (K3756_04525).
* O-Phospho-L-serine <=> N-[(2S)-2-Amino-2-carboxyethyl]-L-glutamate. O-Phospho-L-serine + L-Glutamate <=> N-[(2S)-2-Amino-2-carboxyethyl]-L-glutamate + Orthophosphate (R11705, EC 2.5.1.140). Catalysed by N-(2-amino-2-carboxyethyl)-L-glutamate synthase: sbnA (K3756_11040).
* L-Tryptophan <=> Tryptamine. L-Tryptophan <=> Tryptamine + CO2 (R00685, EC 4.1.1.105, 4.1.1.28). Catalysed by aromatic-L-amino-acid/L-tryptophan decarboxylase: K3756_14350.
* gamma-Carotene <=> 1'-Hydroxy-gamma-carotene. gamma-Carotene + H2O <=> 1'-Hydroxy-gamma-carotene (R07516, EC 4.2.1.131). Catalysed by carotenoid 1,2-hydratase: K3756_17675.
* 1'-Hydroxy-1',2'-dihydro-beta,psi-caroten-4'-one <=> Thiothece-474. 1'-Hydroxy-1',2'-dihydro-beta,psi-caroten-4'-one + S-Adenosyl-L-methionine <=> Thiothece-474 + S-Adenosyl-L-homocysteine (R12753, EC 2.1.1.210). Catalysed by demethylspheroidene O-methyltransferase: K3756_17660.
* L-Arogenate <=> L-Tyrosine. L-Arogenate + NAD+ <=> L-Tyrosine + CO2 + NADH + H+ (R00732, EC 1.3.1.43). Catalysed by cyclohexadieny/prephenate dehydrogenase: K3756_03705.
* L-Arogenate <=> L-Phenylalanine. L-Arogenate <=> L-Phenylalanine + H2O + CO2 (R00691, EC 4.2.1.51). Catalysed by prephenate dehydratase: K3756_02185.
* L-Glutamate + L-Cysteine => gamma-L-Glutamyl-L-cysteine. ATP + L-Glutamate + L-Cysteine <=> ADP + Orthophosphate + gamma-L-Glutamyl-L-cysteine (R00894, EC 6.3.2.2). Catalysed by glutamate---cysteine ligase: K3756_03455.
* L-Histidine => Hercynine. L-Histidine + 3 S-Adenosyl-L-methionine + H+ <=> Hercynine + 3 S-Adenosyl-L-homocysteine (R01169, EC 2.1.1.44). Catalysed by L-histidine Nalpha-methyltransferase: egtD (K3756_14330).
* trans,trans-Farnesyl diphosphate <=> di-trans,poly-cis-Undecaprenyl diphosphate. trans,trans-Farnesyl diphosphate + 8 Isopentenyl diphosphate <=> di-trans,poly-cis-Undecaprenyl diphosphate + 8 Diphosphate (R06447, EC 2.5.1.31). Catalysed by undecaprenyl diphosphate synthase: uppS (K3756_09100).
* trans,trans-Farnesyl diphosphate <=> all-trans-Octaprenyl diphosphate. trans,trans-Farnesyl diphosphate + 5 Isopentenyl diphosphate <=> all-trans-Octaprenyl diphosphate + 5 Diphosphate (R09248, EC 2.5.1.90). Catalysed by octaprenyl-diphosphate synthase: K3756_03640.
* Acyl-carrier protein + Malonyl-CoA <=> Malonyl-[acyl-carrier protein]. Malonyl-CoA + Acyl-carrier protein <=> CoA + Malonyl-[acyl-carrier protein] (R01626, EC 2.3.1.39). Catalysed by [acyl-carrier-protein] S-malonyltransferase: fabD (K3756_10015).
* Acetyl-CoA <=> Malonyl-CoA. ATP + Acetyl-CoA + HCO3- <=> ADP + Orthophosphate + Malonyl-CoA (R00742, EC 6.4.1.2). Catalysed by acetyl-CoA carboxylase, biotin carboxylase subunit: accC (K3756_10145); acetyl-CoA carboxylase carboxyl transferase subunit alpha: K3756_01925; acetyl-CoA carboxylase carboxyl transferase subunit beta: accD (K3756_16760); acetyl-CoA carboxylase biotin carboxyl carrier protein: accB (K3756_10140).
* Acetaldehyde <=> Acetate. Acetaldehyde + NAD+ + H2O <=> Acetate + NADH + H+ (R00710, EC 1.2.1.3). Catalysed by aldehyde dehydrogenase (NAD+): K3756_10385, K3756_16215, K3756_16340.
* Acetate <=> Acetyl-CoA. ATP + Acetate + CoA <=> AMP + Diphosphate + Acetyl-CoA (R00235, EC 6.2.1.1). Catalysed by acetyl-CoA synthetase: K3756_06840, acs (K3756_11705).
* Propanoyl-CoA + Acetyl-CoA <=> 2-Methylacetoacetyl-CoA. Propanoyl-CoA + Acetyl-CoA <=> CoA + 2-Methylacetoacetyl-CoA (R00927, EC 2.3.1.16). Catalysed by acetyl-CoA acyltransferase: K3756_14855.
* cis-beta-D-Glucosyl-2-hydroxycinnamate <=> cis-2-Hydroxycinnamate. cis-beta-D-Glucosyl-2-hydroxycinnamate + H2O <=> cis-2-Hydroxycinnamate + D-Glucose (R04998, EC 3.2.1.21). Catalysed by beta-glucosidase: K3756_08230.
* Malonyl-CoA <=> Dodecanoyl-[acyl-carrier protein]. Malonyl-CoA + Acetyl-CoA <=> Dodecanoyl-[acyl-carrier protein] (R11671). Catalysed by 3-oxoacyl-[acyl-carrier protein] reductase: K3756_07035, fabG (K3756_10005), K3756_14765; enoyl-[acyl-carrier protein] reductase I: K3756_04465, fabI (K3756_07380); [acyl-carrier-protein] S-malonyltransferase: fabD.
* 4-Hydroxybenzoyl-CoA <=> 4-Hydroxybenzoate. 4-Hydroxybenzoyl-CoA + H2O <=> 4-Hydroxybenzoate + CoA (R01301, EC 3.1.2.23). Catalysed by 4-hydroxybenzoyl-CoA thioesterase: K3756_15570.
* L-Aspartate <=> Oxaloacetate. L-Aspartate + 2-Oxoglutarate <=> Oxaloacetate + L-Glutamate (R00355, EC 2.6.1.1). Catalysed by aspartate aminotransferase: K3756_12340; aspartate aminotransferase: K3756_01590.
* Oxaloacetate <=> Phosphoenolpyruvate. ATP + Oxaloacetate <=> ADP + Phosphoenolpyruvate + CO2 (R00341, EC 4.1.1.49). Catalysed by phosphoenolpyruvate carboxykinase (ATP): K3756_02635.
* Pyruvate <=> Phosphoenolpyruvate. ATP + Pyruvate <=> ADP + Phosphoenolpyruvate (R00200, EC 2.7.1.40). Catalysed by pyruvate kinase: pyk (K3756_01980).
* Pyruvate <=> Acetyl-CoA. Pyruvate + CoA + NAD+ <=> Acetyl-CoA + CO2 + NADH + H+ (R00209, EC 1.2.1.104). Catalysed by pyruvate dehydrogenase E1 component subunit alpha: pdhA (K3756_09875); pyruvate dehydrogenase E1 component subunit beta: K3756_09880; dihydrolipoyl dehydrogenase: lpdA; pyruvate dehydrogenase E2 component (dihydrolipoyllysine-residue acetyltransferase): K3756_09885.
* Sinapyl alcohol <=> Syringyl lignin (R03919, EC 1.11.1.21). Catalysed by catalase-peroxidase: katG (K3756_11720), katG (K3756_14360).
* 3,4-Dihydroxy-L-phenylalanine <=> Dopamine. 3,4-Dihydroxy-L-phenylalanine <=> Dopamine + CO2 (R02080, EC 4.1.1.28). Catalysed by aromatic-L-amino-acid/L-tryptophan decarboxylase: K3756_14350.
* L-Tyrosine <=> 3,4-Dihydroxy-L-phenylalanine. L-Tyrosine + Oxygen <=> 3,4-Dihydroxy-L-phenylalanine + H2O (R00731, EC 1.14.18.1). Catalysed by tyrosinase: K3756_18905.
* L-Tyrosine <=> 3-(4-Hydroxyphenyl)pyruvate. L-Tyrosine + 2-Oxoglutarate <=> 3-(4-Hydroxyphenyl)pyruvate + L-Glutamate (R00734, EC 2.6.1.1, 2.6.1.9). Catalysed by aspartate aminotransferase: K3756_12340; aspartate aminotransferase: K3756_01590; histidinol-phosphate aminotransferase: hisC, K3756_05685.
* L-Tyrosine <=> Tyramine. L-Tyrosine <=> Tyramine + CO2 (R00736, EC 4.1.1.28). Catalysed by aromatic-L-amino-acid/L-tryptophan decarboxylase: K3756_14350.
* Tyramine <=> Dopamine. Tyramine + Oxygen + NADH + H+ <=> Dopamine + NAD+ + H2O (R02383, EC 1.14.18.1). Catalysed by tyrosinase: K3756_18905.
* Coniferyl alcohol <=> Guaiacyl lignin (R02596, EC 1.11.1.21). Catalysed by catalase-peroxidase: katG.
* 4-Coumaryl alcohol <=> p-Hydroxyphenyl lignin (R04007, EC 1.11.1.21). Catalysed by catalase-peroxidase: katG.
* Geranylgeranyl diphosphate <=> Phytyl diphosphate. Geranylgeranyl diphosphate + 3 H+ + 3 NADPH <=> Phytyl diphosphate + 3 NADP+ (R02063, EC 1.3.1.83). Catalysed by geranylgeranyl diphosphate/geranylgeranyl-bacteriochlorophyllide a reductase: K3756_17590.
* all-trans-Neurosporene <=> Chloroxanthin. all-trans-Neurosporene + H2O <=> Chloroxanthin (R07532, EC 4.2.1.131). Catalysed by carotenoid 1,2-hydratase: K3756_17675.
* Chloroxanthin <=> 3,4-Dihydrospheroidene. Chloroxanthin + S-Adenosyl-L-methionine <=> 3,4-Dihydrospheroidene + S-Adenosyl-L-homocysteine (R07533, EC 2.1.1.210). Catalysed by demethylspheroidene O-methyltransferase: K3756_17660.
* Chloroxanthin <=> Demethylspheroidene (R07534, EC 1.3.99.27). Catalysed by 1-hydroxycarotenoid 3,4-desaturase: K3756_17670.
* Demethylspheroidene <=> Spheroidene. Demethylspheroidene + S-Adenosyl-L-methionine <=> Spheroidene + S-Adenosyl-L-homocysteine (R07535, EC 2.1.1.210). Catalysed by demethylspheroidene O-methyltransferase: K3756_17660.
* Spheroidene <=> Hydroxyspheroidene. Spheroidene + H2O <=> Hydroxyspheroidene (R07536, EC 4.2.1.131). Catalysed by carotenoid 1,2-hydratase: K3756_17675.
* Hydroxyspheroidene <=> Hydroxyspheroidenone. Hydroxyspheroidene + 2 Oxygen + 4 Reduced ferredoxin + 4 H+ <=> Hydroxyspheroidenone + 3 H2O + 4 Oxidized ferredoxin (R07538, EC 1.14.15.9). Catalysed by spheroidene monooxygenase: K3756_17695.
* Spheroidene <=> Spheroidenone. Spheroidene + 2 Oxygen + 4 Reduced ferredoxin + 4 H+ <=> Spheroidenone + 3 H2O + 4 Oxidized ferredoxin (R07537, EC 1.14.15.9). Catalysed by spheroidene monooxygenase: K3756_17695.
* Spheroidenone <=> Hydroxyspheroidenone. Spheroidenone + H2O <=> Hydroxyspheroidenone (R07539, EC 4.2.1.131). Catalysed by carotenoid 1,2-hydratase: K3756_17675.
* Dimethylallyl diphosphate <=> tRNA containing 6-isopentenyladenosine. Dimethylallyl diphosphate + tRNA adenine <=> Diphosphate + tRNA containing 6-isopentenyladenosine (R01122, EC 2.5.1.75). Catalysed by tRNA dimethylallyltransferase: miaA (K3756_09115).
* Dimethylallyl diphosphate <=> 1-Hydroxy-2-methyl-2-butenyl 4-diphosphate. Dimethylallyl diphosphate + 2 Oxidized ferredoxin + H2O <=> 1-Hydroxy-2-methyl-2-butenyl 4-diphosphate + 2 Reduced ferredoxin + 2 H+ (R08210, EC 1.17.7.4). Catalysed by 4-hydroxy-3-methylbut-2-en-1-yl diphosphate reductase: ispH.
* Menaquinone <=> Menaquinol. Menaquinone + H+ + NADH <=> Menaquinol + NAD+ (R02964, EC 1.6.5.2). Catalysed by NAD(P)H dehydrogenase (quinone): K3756_06725, K3756_18900.
* Phylloquinol <=> Phylloquinone. Phylloquinone + NADH + H+ <=> Phylloquinol + NAD+ (R03816, EC 1.6.5.2). Catalysed by NAD(P)H dehydrogenase (quinone): K3756_06725, K3756_18900.
* 2-Oxoglutarate <=> Succinyl-CoA. 2-Oxoglutarate + CoA + NAD+ <=> Succinyl-CoA + CO2 + NADH + H+ (R08549, EC 1.2.1.105). Catalysed by 2-oxoglutarate dehydrogenase E1 component: K3756_13530; dihydrolipoyl dehydrogenase: lpdA; 2-oxoglutarate dehydrogenase E2 component (dihydrolipoamide succinyltransferase): odhB (K3756_13535).
* L-Glutamate <=> 2-Oxoglutarate. 2 L-Glutamate + NADP+ <=> L-Glutamine + 2-Oxoglutarate + NADPH + H+ (R00114, EC 1.4.1.13). Catalysed by glutamate synthase (NADPH) large chain: gltB (K3756_00655); glutamate synthase (NADPH) small chain: K3756_00645.
* L-Glutamate <=> L-Glutamyl 5-phosphate. ATP + L-Glutamate <=> ADP + L-Glutamyl 5-phosphate (R00239, EC 2.7.2.11). Catalysed by glutamate 5-kinase: proB (K3756_08425).
* L-Glutamate <=> N-Acetyl-L-glutamate. Acetyl-CoA + L-Glutamate <=> CoA + N-Acetyl-L-glutamate (R00259, EC 2.3.1.1). Catalysed by glutamate N-acetyltransferase / amino-acid N-acetyltransferase: argJ (K3756_00465).
* N-Acetyl-L-glutamate <=> N-Acetyl-L-glutamate 5-phosphate. ATP + N-Acetyl-L-glutamate <=> ADP + N-Acetyl-L-glutamate 5-phosphate (R02649, EC 2.7.2.8). Catalysed by acetylglutamate kinase: argB (K3756_03110).
* Uroporphyrinogen I <=> Coproporphyrinogen I. Uroporphyrinogen I <=> Coproporphyrinogen I + 4 CO2 (R04972, EC 4.1.1.37). Catalysed by uroporphyrinogen decarboxylase: hemE.
* Protoporphyrin <=> Magnesium protoporphyrin. ATP + Protoporphyrin + Magnesium cation + H2O <=> ADP + Orthophosphate + Magnesium protoporphyrin + 2 H+ (R03877, EC 6.6.1.1). Catalysed by magnesium chelatase subunit H: K3756_17790; magnesium chelatase subunit D: K3756_17705; magnesium chelatase subunit I: bchI (K3756_17700).
* Magnesium protoporphyrin <=> Magnesium protoporphyrin monomethyl ester. S-Adenosyl-L-methionine + Magnesium protoporphyrin <=> S-Adenosyl-L-homocysteine + Magnesium protoporphyrin monomethyl ester (R04237, EC 2.1.1.11). Catalysed by magnesium-protoporphyrin O-methyltransferase: bchM (K3756_17780).
* Magnesium protoporphyrin monomethyl ester <=> 13(1)-Hydroxy-magnesium-protoporphyrin IX 13-monomethyl ester. Magnesium protoporphyrin monomethyl ester + NADPH + H+ + Oxygen <=> 13(1)-Hydroxy-magnesium-protoporphyrin IX 13-monomethyl ester + NADP+ + H2O (R06265, EC 1.14.13.81). Catalysed by magnesium-protoporphyrin IX monomethyl ester (oxidative) cyclase: acsF (K3756_17750).
* 13(1)-Hydroxy-magnesium-protoporphyrin IX 13-monomethyl ester <=> 13(1)-Oxo-magnesium-protoporphyrin IX 13-monomethyl ester. 13(1)-Hydroxy-magnesium-protoporphyrin IX 13-monomethyl ester + NADPH + H+ + Oxygen <=> 13(1)-Oxo-magnesium-protoporphyrin IX 13-monomethyl ester + NADP+ + 2 H2O (R06266, EC 1.14.13.81). Catalysed by magnesium-protoporphyrin IX monomethyl ester (oxidative) cyclase: acsF.
* 13(1)-Oxo-magnesium-protoporphyrin IX 13-monomethyl ester <=> Divinylprotochlorophyllide. 13(1)-Oxo-magnesium-protoporphyrin IX 13-monomethyl ester + NADPH + H+ + Oxygen <=> Divinylprotochlorophyllide + NADP+ + 2 H2O (R06267, EC 1.14.13.81). Catalysed by magnesium-protoporphyrin IX monomethyl ester (oxidative) cyclase: acsF.
* Heme <=> Heme O. Heme + H2O + trans,trans-Farnesyl diphosphate <=> Heme O + Diphosphate (R07411, EC 2.5.1.141). Catalysed by heme o synthase: cyoE (K3756_05355).
* Heme O <=> Heme A. Heme O + H2O + 2 Acceptor <=> Heme A + 2 Reduced acceptor (R07412, EC 1.17.99.9). Catalysed by heme a synthase: K3756_08680.
* 3-Phospho-D-glycerate <=> 3-Phospho-D-glyceroyl phosphate. ATP + 3-Phospho-D-glycerate <=> ADP + 3-Phospho-D-glyceroyl phosphate (R01512, EC 2.7.2.3). Catalysed by phosphoglycerate kinase: K3756_09865.
* 3-Phospho-D-glycerate <=> 3-Phosphonooxypyruvate. 3-Phospho-D-glycerate + NAD+ <=> 3-Phosphonooxypyruvate + NADH + H+ (R01513, EC 1.1.1.95). Catalysed by D-3-phosphoglycerate dehydrogenase / 2-oxoglutarate reductase: serA (K3756_17425).
* L-Serine <=> Pyruvate. L-Serine <=> Pyruvate + Ammonia (R00220, EC 4.3.1.17, 4.3.1.19). Catalysed by L-serine dehydratase: K3756_12030; threonine dehydratase: ilvA (K3756_00320), K3756_04425, K3756_16140.
* L-Serine <=> O-Phospho-L-serine. O-Phospho-L-serine + H2O <=> L-Serine + Orthophosphate (R00582, EC 3.1.3.3). Catalysed by phosphoserine phosphatase: serB (K3756_17415).
* O-Phospho-L-serine <=> 3-Phosphonooxypyruvate. O-Phospho-L-serine + 2-Oxoglutarate <=> 3-Phosphonooxypyruvate + L-Glutamate (R04173, EC 2.6.1.52). Catalysed by phosphoserine aminotransferase: K3756_17420.
* L-Cystathionine <=> L-Homocysteine. L-Cystathionine + H2O <=> L-Homocysteine + Ammonia + Pyruvate (R01286, EC 4.4.1.13). Catalysed by cysteine-S-conjugate beta-lyase: K3756_02475.
* L-Homocysteine <=> L-Methionine. 5-Methyltetrahydrofolate + L-Homocysteine <=> Tetrahydrofolate + L-Methionine (R00946, EC 2.1.1.13). Catalysed by 5-methyltetrahydrofolate--homocysteine methyltransferase: bmt (K3756_07930), K3756_08490.
* 2-(2'-Methylthio)ethylmalic acid <=> 3-(2'-Methylthio)ethylmalic acid (R08620, EC 4.2.1.170). Catalysed by 3-isopropylmalate/(R)-2-methylmalate dehydratase large subunit: leuC.
* 2-Oxo-5-methylthiopentanoic acid <=> Homomethionine. 2-Oxo-5-methylthiopentanoic acid + L-Amino acid <=> Homomethionine + 2-Oxo acid (R08622, EC 2.6.1.-). Catalysed by branched-chain amino acid aminotransferase: K3756_00840, K3756_06370, K3756_13300.
* L-Homocysteine <=> L-Methionine. 5-Methyltetrahydropteroyltri-L-glutamate + L-Homocysteine <=> Tetrahydropteroyltri-L-glutamate + L-Methionine (R04405, EC 2.1.1.14). Catalysed by 5-methyltetrahydropteroyltriglutamate--homocysteine methyltransferase: K3756_04375.
* D-Glycerate <=> 2-Phospho-D-glycerate. D-Glycerate + ATP <=> 2-Phospho-D-glycerate + ADP (R08572, EC 2.7.1.165). Catalysed by glycerate 2-kinase: K3756_01875.
* 2-Phospho-D-glycerate <=> Phosphoenolpyruvate. 2-Phospho-D-glycerate <=> Phosphoenolpyruvate + H2O (R00658, EC 4.2.1.11). Catalysed by enolase 1/2/3: eno (K3756_07630).
* 2-Phospho-D-glycerate <=> 3-Phospho-D-glycerate (R01518, EC 5.4.2.12). Catalysed by 2,3-bisphosphoglycerate-independent phosphoglycerate mutase: gpmI (K3756_16810).
* Ammonia <=> L-Glutamine. L-Glutamine + H2O <=> L-Glutamate + Ammonia (R00256, EC 3.5.1.2, 6.3.5.5). Catalysed by carbamoyl-phosphate synthase large subunit: carB; carbamoyl-phosphate synthase small subunit: carA; phosphoribosylformylglycinamidine synthase subunit PurQ / glutaminase: purQ (K3756_07945).
* L-Proline <=> (S)-1-Pyrroline-5-carboxylate. L-Proline + NAD+ <=> (S)-1-Pyrroline-5-carboxylate + NADH + H+ (R01248, EC 1.5.1.2). Catalysed by pyrroline-5-carboxylate reductase: proC (K3756_03960).
* L-Proline <=> (S)-1-Pyrroline-5-carboxylate. L-Proline + NADP+ <=> (S)-1-Pyrroline-5-carboxylate + NADPH + H+ (R01251, EC 1.5.1.2). Catalysed by pyrroline-5-carboxylate reductase: proC.
* L-Proline <=> (S)-1-Pyrroline-5-carboxylate. L-Proline + Quinone <=> (S)-1-Pyrroline-5-carboxylate + Hydroquinone (R01253, EC 1.5.5.2). Catalysed by RHH-type transcriptional regulator, proline utilization regulon repressor / proline dehydrogenase / delta 1-pyrroline-5-carboxylate dehydrogenase: putA (K3756_05760).
* ATP + Glycerol <=> ADP + sn-Glycerol 3-phosphate (R00847, EC 2.7.1.30). Catalysed by glycerol kinase: glpK (K3756_18545).
* ATP + Glycerone <=> ADP + Glycerone phosphate (R01011, EC 2.7.1.29). Catalysed by glycerone kinase: K3756_04875.
* Links D-Glyceraldehyde and D-Glycerate. D-Glyceraldehyde + NAD+ + H2O <=> D-Glycerate + NADH + H+ (R01752, EC 1.2.1.3). Catalysed by aldehyde dehydrogenase (NAD+): K3756_10385, K3756_16215, K3756_16340.
* Phosphatidate <=> CDP-diacylglycerol. CTP + Phosphatidate <=> Diphosphate + CDP-diacylglycerol (R01799, EC 2.7.7.41). Catalysed by phosphatidate cytidylyltransferase: K3756_09095.
* CDP-diacylglycerol <=> Phosphatidylcholine. CDP-diacylglycerol + Choline <=> CMP + Phosphatidylcholine (R05794, EC 2.7.8.24). Catalysed by phosphatidylcholine synthase: K3756_05075.
* Phosphatidate <=> 1-Acyl-sn-glycerol 3-phosphate. Phosphatidate + CoA <=> 1-Acyl-sn-glycerol 3-phosphate + Acyl-CoA (R02241, EC 2.3.1.51). Catalysed by 1-acyl-sn-glycerol-3-phosphate acyltransferase: K3756_13570.
* ADP <=> ATP. ATP + NDP <=> ADP + Nucleoside triphosphate (R00331, EC 2.7.4.6). Catalysed by nucleoside-diphosphate kinase: ndk (K3756_07780).
* L-Glutamate 5-semialdehyde <=> L-Glutamyl 5-phosphate. L-Glutamate 5-semialdehyde + Orthophosphate + NADP+ <=> L-Glutamyl 5-phosphate + NADPH + H+ (R03313, EC 1.2.1.41). Catalysed by glutamate-5-semialdehyde dehydrogenase: K3756_08420.
* N-Acetyl-L-glutamate 5-semialdehyde <=> N-Acetyl-L-glutamate 5-phosphate. N-Acetyl-L-glutamate 5-semialdehyde + Orthophosphate + NADP+ <=> N-Acetyl-L-glutamate 5-phosphate + NADPH + H+ (R03443, EC 1.2.1.38). Catalysed by N-acetyl-gamma-glutamyl-phosphate reductase: argC (K3756_07250).
* L-Ornithine <=> L-Proline. L-Ornithine <=> L-Proline + Ammonia (R00671, EC 4.3.1.12). Catalysed by ornithine cyclodeaminase: K3756_09280.
